MCF7_ecModel_deletions_AcCoA (SysBioChalmers/EnzymeConstrained_humanModels): Oxidative phosphorylation
Organism: Homo sapiens
9 reactions and 223 genes.

- H2O + PPi => pmet_HMR_3975 in the endoplasmic reticulum. (arm), encoded by LHPP or PPA2 or PRUNE1 or PPA1.
- H2O + PPi => pmet_HMR_3977 in the cytosol. (arm), encoded by LHPP or PPA2 or PRUNE1 or PPA1.
- FADH2 + ubiquinone => pmet_HMR_6911 in the mitochondria. (arm), encoded by ETFB or ETFA or SDHC or ETFDH.
- H2O + PPi => pmet_HMR_6912 in the mitochondria. (arm), encoded by LHPP or PPA2 or PRUNE1 or PPA1.
- 4 ferrocytochrome C + 8 H+ + O2 => pmet_HMR_6914 in the mitochondria. (arm), encoded by COX15 or COX6A1 or COX7A2 or COX7A2L or COX6B1 or COX7C or COX4I1 or COX7B or COX5B or COX17 or COX6C or COX8A or COX5A or MT-CO2 or MT-CO1 or ENSG00000235957.
- ADP [mitochondria] + 4 H+ [cytosol] + Pi [mitochondria] => pmet_HMR_6916 [mitochondria]. (arm), encoded by RECQL or DDX11 or ATP2C1 or SPAST or ATP6V0A1 or MTREX or ATP6V1H or ENTPD2 or ATP9A or ATP11B or ATP2B4 or ATP2C2 or DDX20 or DHX8 or ATP11A or ATP1B3 or ATP2B1 or ATP6AP1 or MCM2 or NSF or ATP2A3 or MCM6 or DDX1 or DDX43 or ATP8B1 or ATRX or DDX18 or DDX24 or ATP5F1D or DDX17 or MCM5 or ATP6V1D or CHD8 or KIF3B or DHX35 or ATP11C or KATNAL1 or MCM4 or ERCC2 or ATP1A3 or DDX49 or ATP6V0A4 or DDX50 or RECQL5 or DDX5 or DHX15 or DDX6 or TCIRG1 or ATP5F1B or DDX55 or CHD4 or MCM9 or MCM3 or ATP6V0E1 or ATP6V1A or IFIH1 or ATP6V1B1 or CHD5 or ATP5PB or ATP6V0B or DDX54 or DDX39A or ATPAF1 or ATP5F1E or CHD6 or DDX27 or DMAC2L or DDX31 or MCM8 or HELB or ATP6V1F or INO80 or ATP6V1E1 or DHX30 or ATP8A2 or FBH1 or ATP5MC2 or DHX9 or DDX56 or BRIP1 or ATP6V1G1 or ENTPD1 or DNA2 or SMARCAL1 or PIF1 or DHX38 or ENSG00000141141 or EIF4A3 or ATP1B1 or ATP8B2 or SNRNP200 or DDX46 or ATP6V1B2 or DHX37 or ATP5F1A or CHD1 or ATP5MC3 or ATP5PF or ATP6V1C1 or ATAD2 or EIF4A2 or ATP5MC1 or ATP6V0D1 or RECQL4 or SMARCAD1 or ERCC3 or DHX57 or ATP1A1 or RAD54L2 or WRN or ATP5F1C or DDX21 or ATP9B or MCM7 or NAV2 or KATNAL2 or ATP5MG or ATP5PD or ATP5ME or CHD3 or ATP6V0E2 or CANT1 or CHD7 or ATPAF2 or CHD2 or DDX23 or ATP2A2 or DHX36 or CHD9 or DDX10 or RUVBL2 or DDX41 or DDX51 or ATP6V0A2 or KATNA1 or DYNC2H1 or GTF2F2 or ENTPD8 or ATP2A1 or BLM or DDX42 or DDX39B or DHX16 or DDX3X or ATP5MF or ATP5PO or ATP6V1E2 or RTEL1.
- 2 ferricytochrome C + 2 H+ + ubiquinol => pmet_HMR_6918 in the mitochondria. (arm), encoded by UQCRC1 or UQCR11 or UQCRC2 or UQCRB or UQCRQ or UQCRFS1 or UQCRH or CYC1 or UQCR10 or MT-CYB.
- 5 H+ + NADH + ubiquinone => pmet_HMR_6921 in the mitochondria. (arm), encoded by NDUFAB1 or NDUFS1 or NDUFB4 or NDUFB2 or NDUFB7 or EARS2 or NDUFC1 or NDUFS8 or IK or NDUFS7 or NDUFB3 or NDUFA8 or NDUFA1 or NDUFA5 or NDUFA10 or NDUFB5 or NDUFA9 or NDUFB10 or NDUFS6 or NDUFB11 or NDUFB9 or NDUFS2 or NDUFV3 or NDUFS4 or NDUFB6 or NDUFB8 or NDUFV1 or NDUFS5 or NDUFA3 or NDUFV2 or NDUFB1 or NDUFA12 or NDUFA6 or COXFA4L2 or COXFA4 or MT-ND6 or MT-ND2 or MT-ND5 or MT-ND3 or MT-ND1 or NDUFS3.
- FAD + ubiquinol => pmet_HMR_6911_REV in the mitochondria. (reversible) (arm), encoded by ETFB or ETFA or SDHC or ETFDH.

Genes: LHPP, PPA2, PRUNE1, PPA1, ETFB, ETFA, SDHC, ETFDH, COX15, COX6A1, COX7A2, COX7A2L, COX6B1, COX7C, COX4I1, COX7B, COX5B, COX17, COX6C, COX8A, COX5A, MT-CO2, MT-CO1, ENSG00000235957, RECQL, DDX11, ATP2C1, SPAST, ATP6V0A1, MTREX, ATP6V1H, ENTPD2, ATP9A, ATP11B, ATP2B4, ATP2C2, DDX20, DHX8, ATP11A, ATP1B3, ATP2B1, ATP6AP1, MCM2, NSF, ATP2A3, MCM6, DDX1, DDX43, ATP8B1, ATRX, DDX18, DDX24, ATP5F1D, DDX17, MCM5, ATP6V1D, CHD8, KIF3B, DHX35, ATP11C, KATNAL1, MCM4, ERCC2, ATP1A3, DDX49, ATP6V0A4, DDX50, RECQL5, DDX5, DHX15, DDX6, TCIRG1, ATP5F1B, DDX55, CHD4, MCM9, MCM3, ATP6V0E1, ATP6V1A, IFIH1, ATP6V1B1, CHD5, ATP5PB, ATP6V0B, DDX54, DDX39A, ATPAF1, ATP5F1E, CHD6, DDX27, DMAC2L, DDX31, MCM8, HELB, ATP6V1F, INO80, ATP6V1E1, DHX30, ATP8A2, FBH1, ATP5MC2, DHX9, DDX56, BRIP1, ATP6V1G1, ENTPD1, DNA2, SMARCAL1, PIF1, DHX38, ENSG00000141141, EIF4A3, ATP1B1, ATP8B2, SNRNP200, DDX46, ATP6V1B2, DHX37, ATP5F1A, CHD1, ATP5MC3, ATP5PF, ATP6V1C1, ATAD2, EIF4A2, ATP5MC1, ATP6V0D1, RECQL4, SMARCAD1, ERCC3, DHX57, ATP1A1, RAD54L2, WRN, ATP5F1C, DDX21, ATP9B, MCM7, NAV2, KATNAL2, ATP5MG, ATP5PD, ATP5ME, CHD3, ATP6V0E2, CANT1, CHD7, ATPAF2, CHD2, DDX23, ATP2A2, DHX36, CHD9, DDX10, RUVBL2, DDX41, DDX51, ATP6V0A2, KATNA1, DYNC2H1, GTF2F2, ENTPD8, ATP2A1, BLM, DDX42, DDX39B, DHX16, DDX3X, ATP5MF, ATP5PO, ATP6V1E2, RTEL1, UQCRC1, UQCR11, UQCRC2, UQCRB, UQCRQ, UQCRFS1, UQCRH, CYC1, UQCR10, MT-CYB, NDUFAB1, NDUFS1, NDUFB4, NDUFB2, NDUFB7, EARS2, NDUFC1, NDUFS8, IK, NDUFS7, NDUFB3, NDUFA8, NDUFA1, NDUFA5, NDUFA10, NDUFB5, NDUFA9, NDUFB10, NDUFS6, NDUFB11, NDUFB9, NDUFS2, NDUFV3, NDUFS4, NDUFB6, NDUFB8, NDUFV1, NDUFS5, NDUFA3, NDUFV2, NDUFB1, NDUFA12, NDUFA6, COXFA4L2, COXFA4, MT-ND6, MT-ND2, MT-ND5, MT-ND3, MT-ND1, NDUFS3